# Phosphatidylethanolamine Biosynthesis PE(PGD2/15:0) (SMP0127641, PW129260)

Organism: Homo sapiens
Category: Metabolite Pathway / Metabolic

## Summary
Phosphatidylethanolamines (PE) are a class of phospholipids that incorporate a phosphoric acid headgroup into a diacylglycerol backbone. They are the second most abundant phospholipid in eukaryotic cell membranes, and contrary to phosphatidylcholine, it is concentrated with phosphatidylserine in the cell membrane's inner leaflet. In Homo sapiens, there exist two phosphatidylethanolamine biosynthesis pathways. In the visualization, all enzymes that are dark green in colour are membrane-localized. The first pathway synthesizes phosphatidylethanolamine from ethanolamine via the Kennedy pathway. First, the cytosol-localized enzyme choline/ethanolamine kinase catalyzes the conversion of choline into phosphocholine. Second, choline-phosphate cytidylyltransferase, localized to the endoplasmic reticulum membrane, catalyzes the conversion of phosphocholine to CDP-choline. Last, choline/ethanolaminephosphotransferase catalyzes phosphatidylcholine biosynthesis from CDP-choline. It requires either magnesium or manganese ions as cofactors. Phosphatidylethanolamine is also synthesized from phosphatidylserine at the mitochondrial inner membrane by phosphatidylserine decarboxylase. Phosphatidylserine, itself, is synthesized using a base-exchange reaction with phosphatidylcholine. This reaction is catalyzed by phosphatidylserine synthase which is located in the endoplasmic reticulum membrane.

## Reactions among these elements
1. Ethanolamine + Adenosine triphosphate => O-Phosphoethanolamine + Adenosine diphosphate + Hydrogen Ion; catalysed by Choline/ethanolamine kinase (CHKA)
2. Cytidine triphosphate + O-Phosphoethanolamine => Pyrophosphate + CDP-ethanolamine; catalysed by Ethanolamine-phosphate cytidylyltransferase (PCYT2)

## Proteins
Choline/ethanolamine kinase (CHKB, Q9Y259); Ethanolamine-phosphate cytidylyltransferase (PCYT2, Q99447); PhosphatidylSerine SYnthase; Choline/EthanolaminePhosphoTransferase

## Genes in the diagram
CHKA, PTDSS1, PISD, CEPT1

## Metabolites
Adenosine diphosphate; Adenosine triphosphate; Carbon dioxide; CDP-ethanolamine; Choline; Cytidine monophosphate; Cytidine triphosphate; Ethanolamine; Hydrogen Ion; L-Serine; O-Phosphoethanolamine; Phosphatidylcholine; Pyrophosphate

## References
PMID 22791820, PMID 10893425, PMID 19915674, PMID 1618328, PMID 16554811, PMID 15489334, PMID 9083101, PMID 14702039